Reactions with no subsystem in an organism or community that the file does not name
Subsystem of bin60.mdl (vicru93/Community-scale-metabolic-modelling-in-AD), a genome-scale metabolic model of an organism or community that the file does not name. It holds 95 reactions and 188 genes.

- ATP + CoA + fa6 -> PPi + AMP + fa6coa in the cytosol. FACOAL160(ISO) (EC 6.2.1.3), encoded by bin60.fa_assembly.RAST.CDS.562_mRNA and bin60.fa_assembly.RAST.CDS.562.
- CoA + Myristoyl-ACP <-> Myristoyl-CoA + ACP in the cytosol. [Acyl-carrier-protein] acetyltransferase, encoded by bin60.fa_assembly.RAST.CDS.218_mRNA and bin60.fa_assembly.RAST.CDS.218.
- 0.0121667 DNA + 0.544167 Protein + 0.191167 mRNA + 0.00160004 CoA + 0.00160004 ACP + 0.00160004 NAD + 0.00160004 NADP + 0.00160004 K+ + 0.00160004 Mg + 0.00160004 fe3 + 0.00160004 Ca2+ + 0.00160004 Cl- + 0.00160004 Co2+ + 0.00160004 Cu2+ + 0.00160004 FAD + 0.00160004 Fe2+ + 0.00160004 Mn2+ + 0.00160004 Sulfate + 0.00160004 Zn2+ + 0.00160004 Pyridoxal phosphate + 0.00160004 Riboflavin + 0.00160004 S-Adenosyl-L-methionine + 0.00160004 10-Formyltetrahydrofolate + 0.00160004 Tetrahydrofolate + 0.00160004 5-Methyltetrahydrofolate + 0.00160004 GSH + 0.00160004 Heme + 0.00160004 Siroheme + 0.00160004 Spermidine + 0.00160004 Putrescine + 0.00160004 TPP + 0.00160004 Ubiquinone-8 + 0.00160004 2-Demethylmenaquinone 8 + 0.00160004 Menaquinone 8 + 0.00160004 Calomide + 0.0248035 Stearoylcardiolipin (B. subtilis) + 0.0248035 Phosphatidylglycerol dioctadecanoyl + 0.0248035 phosphatidylethanolamine dioctadecanoyl + 0.0320793 Lauroyl-KDO2-lipid IV(A) + 0.0320793 Bactoprenyl diphosphate + 0.0320793 Peptidoglycan polymer (n subunits) + 40 ATP + 40 H2O -> 0.00160004 apo-ACP + 39.9984 Phosphate + 0.00160004 Dimethylbenzimidazole + 0.00160004 Cobinamide + 0.0320793 Peptidoglycan polymer (n-1 subunits) + 40 ADP + 40 H+ + Biomass in the cytosol. GramNegativeBiomass, no gene assigned.
- Undecaprenyl-diphospho-N-acetylmuramoyl--N-acetylglucosamine-L-ala-D-glu-meso-2-6-diaminopimeloyl-D-ala-D-ala + Peptidoglycan polymer (n-1 subunits) -> Bactoprenyl diphosphate + Peptidoglycan polymer (n subunits) in the cytosol. Peptidoglycan subunit synthesis, no gene assigned.
- L-Serine + CDP-1,2-diisohexadecanoylglycerol -> CMP + 2 H+ + Diisohexadecanoylphosphatidylserine in the cytosol. isohexadecanoyl-CDPdiacylglycerol-serine O-phosphatidyltransferase (EC 2.7.8.8), encoded by bin60.fa_assembly.RAST.CDS.1500.
- 2 H+ + Diisohexadecanoylphosphatidylserine -> CO2 + Diisohexadecanoylphosphatidylethanolamine in the cytosol. isohexadecanoyl-phosphatidylserine decarboxylase (EC 4.1.1.65), encoded by bin60.fa_assembly.RAST.CDS.1499_mRNA and bin60.fa_assembly.RAST.CDS.1499.
- L-Serine + CDP-1,2-diisotetradecanoylglycerol -> CMP + 2 H+ + Diisotetradecanoylphosphatidylserine in the cytosol. isotetradecanoyl-CDPdiacylglycerol-serine O-phosphatidyltransferase (EC 2.7.8.8), encoded by bin60.fa_assembly.RAST.CDS.1500.
- 2 H+ + Diisotetradecanoylphosphatidylserine -> CO2 + Diisotetradecanoylphosphatidylethanolamine in the cytosol. isotetradecanoyl-phosphatidylserine decarboxylase (EC 4.1.1.65), encoded by bin60.fa_assembly.RAST.CDS.1499_mRNA and bin60.fa_assembly.RAST.CDS.1499.
- H2O + Gly-Phe <-> Glycine + L-Phenylalanine in the cytosol. Gly-Phe aminopeptidase (EC 3.4.11.2), encoded by (bin60.fa_assembly.RAST.CDS.1173_mRNA and bin60.fa_assembly.RAST.CDS.972 and bin60.fa_assembly.RAST.CDS.972_mRNA and bin60.fa_assembly.RAST.CDS.1173) or (bin60.fa_assembly.RAST.CDS.1455_mRNA and bin60.fa_assembly.RAST.CDS.1455) or bin60.fa_assembly.RAST.CDS.1658 or bin60.fa_assembly.RAST.CDS.1658.
- H2O + L-alanylglycine <-> Glycine + L-Alanine in the cytosol. aminopeptidase (EC 3.4.13.18), encoded by (bin60.fa_assembly.RAST.CDS.1173_mRNA and bin60.fa_assembly.RAST.CDS.972 and bin60.fa_assembly.RAST.CDS.972_mRNA and bin60.fa_assembly.RAST.CDS.1173) or (bin60.fa_assembly.RAST.CDS.1455_mRNA and bin60.fa_assembly.RAST.CDS.1455) or bin60.fa_assembly.RAST.CDS.1658 or bin60.fa_assembly.RAST.CDS.1658.
- H2O + Gly-Tyr <-> Glycine + L-Tyrosine in the cytosol. Gly-Try aminopeptidase (EC 3.4.11.2), encoded by (bin60.fa_assembly.RAST.CDS.1173_mRNA and bin60.fa_assembly.RAST.CDS.972 and bin60.fa_assembly.RAST.CDS.972_mRNA and bin60.fa_assembly.RAST.CDS.1173) or (bin60.fa_assembly.RAST.CDS.1455_mRNA and bin60.fa_assembly.RAST.CDS.1455) or bin60.fa_assembly.RAST.CDS.1658 or bin60.fa_assembly.RAST.CDS.1658.
- H2O + Gly-Gln <-> Glycine + L-Glutamine in the cytosol. aminopeptidase (EC 3.4.13.18), encoded by (bin60.fa_assembly.RAST.CDS.1173_mRNA and bin60.fa_assembly.RAST.CDS.972 and bin60.fa_assembly.RAST.CDS.972_mRNA and bin60.fa_assembly.RAST.CDS.1173) or (bin60.fa_assembly.RAST.CDS.1455_mRNA and bin60.fa_assembly.RAST.CDS.1455) or bin60.fa_assembly.RAST.CDS.1658 or bin60.fa_assembly.RAST.CDS.1658.
- H2O + Gly-Cys <-> Glycine + L-Cysteine in the cytosol. Gly-Cys aminopeptidase (EC 3.4.11.2), encoded by (bin60.fa_assembly.RAST.CDS.1173_mRNA and bin60.fa_assembly.RAST.CDS.972 and bin60.fa_assembly.RAST.CDS.972_mRNA and bin60.fa_assembly.RAST.CDS.1173) or (bin60.fa_assembly.RAST.CDS.1455_mRNA and bin60.fa_assembly.RAST.CDS.1455) or bin60.fa_assembly.RAST.CDS.1658 or bin60.fa_assembly.RAST.CDS.1658.
- 0.388589 L-Glutamate + 27.685 H2O + 35.595 ATP + 0.904338 Glycine + 0.759012 L-Alanine + 0.506271 L-Lysine + 0.356206 L-Aspartate + 0.437557 L-Arginine + 0.388589 L-Glutamine + 0.318295 L-Serine + 0.226677 L-Methionine + 0.0837204 L-Tryptophan + 0.274066 L-Phenylalanine + 0.21404 L-Tyrosine + 0.135058 L-Cysteine + 0.665814 L-Leucine + 0.140587 L-Histidine + 0.326983 L-Proline + 0.356206 L-Asparagine + 0.624744 L-Valine + 0.374372 L-Threonine + 0.428869 L-Isoleucine -> Protein + 35.595 ADP + 35.595 Phosphate + 35.595 H+ in the cytosol. Protein synthesis (B. subtilis), encoded by bin60.fa_assembly.RAST.CDS.1184 and bin60.fa_assembly.RAST.CDS.795_mRNA and bin60.fa_assembly.RAST.CDS.450 and bin60.fa_assembly.RAST.CDS.504_mRNA and bin60.fa_assembly.RAST.CDS.970 and bin60.fa_assembly.RAST.CDS.1749_mRNA and bin60.fa_assembly.RAST.CDS.1671_mRNA and bin60.fa_assembly.RAST.CDS.1166 and bin60.fa_assembly.RAST.CDS.1046 and bin60.fa_assembly.RAST.CDS.1712 and bin60.fa_assembly.RAST.CDS.1165 and bin60.fa_assembly.RAST.CDS.1748_mRNA and bin60.fa_assembly.RAST.CDS.1486 and bin60.fa_assembly.RAST.CDS.1668 and bin60.fa_assembly.RAST.CDS.1153 and bin60.fa_assembly.RAST.CDS.1170 and bin60.fa_assembly.RAST.CDS.1166_mRNA and bin60.fa_assembly.RAST.CDS.1158 and bin60.fa_assembly.RAST.CDS.1184_mRNA and bin60.fa_assembly.RAST.CDS.1152_mRNA and bin60.fa_assembly.RAST.CDS.1159_mRNA and bin60.fa_assembly.RAST.CDS.970_mRNA and bin60.fa_assembly.RAST.CDS.450_mRNA and bin60.fa_assembly.RAST.CDS.1160 and bin60.fa_assembly.RAST.CDS.1169 and bin60.fa_assembly.RAST.CDS.1157_mRNA and bin60.fa_assembly.RAST.CDS.1160_mRNA and bin60.fa_assembly.RAST.CDS.34_mRNA and bin60.fa_assembly.RAST.CDS.1155_mRNA and bin60.fa_assembly.RAST.CDS.1185_mRNA and bin60.fa_assembly.RAST.CDS.1154 and bin60.fa_assembly.RAST.CDS.795 and bin60.fa_assembly.RAST.CDS.1735_mRNA and bin60.fa_assembly.RAST.CDS.1154_mRNA and bin60.fa_assembly.RAST.CDS.1150 and bin60.fa_assembly.RAST.CDS.504 and bin60.fa_assembly.RAST.CDS.740 and bin60.fa_assembly.RAST.CDS.1168_mRNA and bin60.fa_assembly.RAST.CDS.1155 and bin60.fa_assembly.RAST.CDS.1671 and bin60.fa_assembly.RAST.CDS.1157 and bin60.fa_assembly.RAST.CDS.81 and bin60.fa_assembly.RAST.CDS.1169_mRNA and bin60.fa_assembly.RAST.CDS.1175 and bin60.fa_assembly.RAST.CDS.1748 and bin60.fa_assembly.RAST.CDS.1163_mRNA and bin60.fa_assembly.RAST.CDS.1162_mRNA and bin60.fa_assembly.RAST.CDS.1170_mRNA and bin60.fa_assembly.RAST.CDS.1159 and bin60.fa_assembly.RAST.CDS.1164 and bin60.fa_assembly.RAST.CDS.1162 and bin60.fa_assembly.RAST.CDS.665 and bin60.fa_assembly.RAST.CDS.1151 and bin60.fa_assembly.RAST.CDS.1303 and bin60.fa_assembly.RAST.CDS.1734 and bin60.fa_assembly.RAST.CDS.1712_mRNA and bin60.fa_assembly.RAST.CDS.1046_mRNA and bin60.fa_assembly.RAST.CDS.1152 and bin60.fa_assembly.RAST.CDS.37 and bin60.fa_assembly.RAST.CDS.103 and bin60.fa_assembly.RAST.CDS.1072 and bin60.fa_assembly.RAST.CDS.1669 and bin60.fa_assembly.RAST.CDS.526 and bin60.fa_assembly.RAST.CDS.1749 and bin60.fa_assembly.RAST.CDS.1161 and bin60.fa_assembly.RAST.CDS.34 and bin60.fa_assembly.RAST.CDS.1153_mRNA and bin60.fa_assembly.RAST.CDS.1488 and bin60.fa_assembly.RAST.CDS.1735 and bin60.fa_assembly.RAST.CDS.1180_mRNA and bin60.fa_assembly.RAST.CDS.103_mRNA and bin60.fa_assembly.RAST.CDS.1464 and bin60.fa_assembly.RAST.CDS.1176_mRNA and bin60.fa_assembly.RAST.CDS.700_mRNA and bin60.fa_assembly.RAST.CDS.1485 and bin60.fa_assembly.RAST.CDS.652_mRNA and bin60.fa_assembly.RAST.CDS.1151_mRNA and bin60.fa_assembly.RAST.CDS.1177_mRNA and bin60.fa_assembly.RAST.CDS.1156_mRNA and bin60.fa_assembly.RAST.CDS.1180 and bin60.fa_assembly.RAST.CDS.700 and bin60.fa_assembly.RAST.CDS.1668_mRNA and bin60.fa_assembly.RAST.CDS.1150_mRNA and bin60.fa_assembly.RAST.CDS.1168 and bin60.fa_assembly.RAST.CDS.1072_mRNA and bin60.fa_assembly.RAST.CDS.1094_mRNA and bin60.fa_assembly.RAST.CDS.1669_mRNA and bin60.fa_assembly.RAST.CDS.665_mRNA and bin60.fa_assembly.RAST.CDS.1698_mRNA and bin60.fa_assembly.RAST.CDS.1156 and bin60.fa_assembly.RAST.CDS.1094 and bin60.fa_assembly.RAST.CDS.1163 and bin60.fa_assembly.RAST.CDS.652 and bin60.fa_assembly.RAST.CDS.1165_mRNA and bin60.fa_assembly.RAST.CDS.1176 and bin60.fa_assembly.RAST.CDS.1158_mRNA and bin60.fa_assembly.RAST.CDS.740_mRNA and bin60.fa_assembly.RAST.CDS.1303_mRNA and bin60.fa_assembly.RAST.CDS.1185 and bin60.fa_assembly.RAST.CDS.1177 and bin60.fa_assembly.RAST.CDS.1161_mRNA and bin60.fa_assembly.RAST.CDS.1698 and bin60.fa_assembly.RAST.CDS.526_mRNA and bin60.fa_assembly.RAST.CDS.1167_mRNA and bin60.fa_assembly.RAST.CDS.1178 and bin60.fa_assembly.RAST.CDS.1464_mRNA and bin60.fa_assembly.RAST.CDS.1167.
- H2O + Gly-Leu <-> Glycine + L-Leucine in the cytosol. Gly-Leu aminopeptidase (EC 3.4.11.2), encoded by (bin60.fa_assembly.RAST.CDS.1173_mRNA and bin60.fa_assembly.RAST.CDS.972 and bin60.fa_assembly.RAST.CDS.972_mRNA and bin60.fa_assembly.RAST.CDS.1173) or (bin60.fa_assembly.RAST.CDS.1455_mRNA and bin60.fa_assembly.RAST.CDS.1455) or bin60.fa_assembly.RAST.CDS.1658 or bin60.fa_assembly.RAST.CDS.1658.
- H2O + Gly-Met <-> Glycine + L-Methionine in the cytosol. aminopeptidase (EC 3.4.13.18), encoded by (bin60.fa_assembly.RAST.CDS.1173_mRNA and bin60.fa_assembly.RAST.CDS.972 and bin60.fa_assembly.RAST.CDS.972_mRNA and bin60.fa_assembly.RAST.CDS.1173) or (bin60.fa_assembly.RAST.CDS.1455_mRNA and bin60.fa_assembly.RAST.CDS.1455) or bin60.fa_assembly.RAST.CDS.1658 or bin60.fa_assembly.RAST.CDS.1658.
- H2O + gly-asn-L <-> Glycine + L-Asparagine in the cytosol. methionyl aminopeptidase, encoded by (bin60.fa_assembly.RAST.CDS.1173_mRNA and bin60.fa_assembly.RAST.CDS.972 and bin60.fa_assembly.RAST.CDS.972_mRNA and bin60.fa_assembly.RAST.CDS.1173) or (bin60.fa_assembly.RAST.CDS.1455_mRNA and bin60.fa_assembly.RAST.CDS.1455) or bin60.fa_assembly.RAST.CDS.1658 or bin60.fa_assembly.RAST.CDS.1658.
- H2O + H+ + met-L-ala-L <-> L-Alanine + L-Methionine in the cytosol. methionyl aminopeptidase, encoded by (bin60.fa_assembly.RAST.CDS.1173_mRNA and bin60.fa_assembly.RAST.CDS.972 and bin60.fa_assembly.RAST.CDS.972_mRNA and bin60.fa_assembly.RAST.CDS.1173) or (bin60.fa_assembly.RAST.CDS.1455_mRNA and bin60.fa_assembly.RAST.CDS.1455) or bin60.fa_assembly.RAST.CDS.1658 or bin60.fa_assembly.RAST.CDS.1658.
- H2O + ala-L-Thr-L <-> L-Alanine + L-Threonine in the cytosol. methionyl aminopeptidase, encoded by (bin60.fa_assembly.RAST.CDS.1173_mRNA and bin60.fa_assembly.RAST.CDS.972 and bin60.fa_assembly.RAST.CDS.972_mRNA and bin60.fa_assembly.RAST.CDS.1173) or (bin60.fa_assembly.RAST.CDS.1455_mRNA and bin60.fa_assembly.RAST.CDS.1455) or bin60.fa_assembly.RAST.CDS.1658 or bin60.fa_assembly.RAST.CDS.1658.
- H2O + Ala-Gln <-> L-Alanine + L-Glutamine in the cytosol. aminopeptidase (EC 3.4.13.18), encoded by bin60.fa_assembly.RAST.CDS.1455_mRNA and bin60.fa_assembly.RAST.CDS.1455.
- H2O + ala-L-glu-L <-> L-Glutamate + L-Alanine in the cytosol. methionyl aminopeptidase, encoded by (bin60.fa_assembly.RAST.CDS.1173_mRNA and bin60.fa_assembly.RAST.CDS.972 and bin60.fa_assembly.RAST.CDS.972_mRNA and bin60.fa_assembly.RAST.CDS.1173) or (bin60.fa_assembly.RAST.CDS.1455_mRNA and bin60.fa_assembly.RAST.CDS.1455) or bin60.fa_assembly.RAST.CDS.1658 or bin60.fa_assembly.RAST.CDS.1658.
- ATP + L-Glutamate + 10-Formyltetrahydrofolate -> ADP + Phosphate + H+ + 10-Formyl-THF-L-glutamate in the cytosol. 10-Formyltetrahydrofolate:L-glutamate ligase (ADP-forming) (EC 6.3.2.17, 6.3.2.12), encoded by bin60.fa_assembly.RAST.CDS.1047 and bin60.fa_assembly.RAST.CDS.969.
- H2O + ala-L-asp-L <-> L-Alanine + L-Aspartate in the cytosol. aminopeptidase (EC 3.4.13.18), encoded by (bin60.fa_assembly.RAST.CDS.1173_mRNA and bin60.fa_assembly.RAST.CDS.972 and bin60.fa_assembly.RAST.CDS.972_mRNA and bin60.fa_assembly.RAST.CDS.1173) or (bin60.fa_assembly.RAST.CDS.1455_mRNA and bin60.fa_assembly.RAST.CDS.1455) or bin60.fa_assembly.RAST.CDS.1658 or bin60.fa_assembly.RAST.CDS.1658.
- H2O + Ala-His <-> L-Alanine + L-Histidine in the cytosol. aminopeptidase (EC 3.4.13.18), encoded by (bin60.fa_assembly.RAST.CDS.1173_mRNA and bin60.fa_assembly.RAST.CDS.972 and bin60.fa_assembly.RAST.CDS.972_mRNA and bin60.fa_assembly.RAST.CDS.1173) or (bin60.fa_assembly.RAST.CDS.1455_mRNA and bin60.fa_assembly.RAST.CDS.1455) or bin60.fa_assembly.RAST.CDS.1658 or bin60.fa_assembly.RAST.CDS.1658.
- NADPH + H+ + 13-methyl-3-oxo-tetra-decanoyl-ACP <-> NADP + 13-methyl-3-hydroxy-tetra-decanoyl-ACP in the cytosol. 13-methyl-3-oxo-tetra-decanoyl-ACP:NADP+ oxidoreductase (EC 1.1.1.0), encoded by bin60.fa_assembly.RAST.CDS.1717 and bin60.fa_assembly.RAST.CDS.1717_mRNA.
- L-Serine + CDP-1,2-dianteisopentadecanoylglycerol -> CMP + 2 H+ + Dianteisopentadecanoylphosphatidylserine in the cytosol. anteisopentadecanoyl-CDPdiacylglycerol-serine O-phosphatidyltransferase (EC 2.7.8.8), encoded by bin60.fa_assembly.RAST.CDS.1500.
- 2 H+ + Dianteisopentadecanoylphosphatidylserine -> CO2 + Dianteisopentadecanoylphosphatidylethanolamine in the cytosol. anteisopentadecanoyl-phosphatidylserine decarboxylase (EC 4.1.1.65), encoded by bin60.fa_assembly.RAST.CDS.1499_mRNA and bin60.fa_assembly.RAST.CDS.1499.
- Pyruvate + UTP -> UDP + Phosphoenolpyruvate + H+ in the cytosol. UTP:pyruvate 2-O-phosphotransferase (EC 2.7.1.40), encoded by bin60.fa_assembly.RAST.CDS.942_mRNA and bin60.fa_assembly.RAST.CDS.942.
- NADPH + H+ + 8-methyl-3-oxo-nonanoyl-ACP <-> NADP + 8-methyl-3-hydroxy-nonanoyl-ACP in the cytosol. 8-methyl-3-oxo-nonanoyl-ACP:NADP+ oxidoreductase (EC 1.1.1.0), encoded by bin60.fa_assembly.RAST.CDS.1717 and bin60.fa_assembly.RAST.CDS.1717_mRNA.
- NAD + TTP -> NADP + H+ + dTDP in the cytosol. NAD kinase (dTTP) (EC 2.7.1.23), encoded by bin60.fa_assembly.RAST.CDS.1019_mRNA and bin60.fa_assembly.RAST.CDS.1019.
- 24 UDP-N-acetylglucosamine + Palmitoyllipoteichoic acid (n=24), linked, unsubstituted <-> 24 UDP + Palmitoyllipoteichoic acid (n=24), linked, N-acetyl-D-glucosamine in the cytosol. palmitoyl-lipoteichoic acid synthesis (n=24), linked, N-acetylglucosamine substituted (EC 2.7.8.-), encoded by bin60.fa_assembly.RAST.CDS.531_mRNA and bin60.fa_assembly.RAST.CDS.531.
- H2O + gly-pro-L -> Glycine + L-Proline in the cytosol. methionyl aminopeptidase, encoded by (bin60.fa_assembly.RAST.CDS.1173_mRNA and bin60.fa_assembly.RAST.CDS.972 and bin60.fa_assembly.RAST.CDS.972_mRNA and bin60.fa_assembly.RAST.CDS.1173) or (bin60.fa_assembly.RAST.CDS.1455_mRNA and bin60.fa_assembly.RAST.CDS.1455) or bin60.fa_assembly.RAST.CDS.1658 or bin60.fa_assembly.RAST.CDS.1658.
- O2 + 2 2-Methylbutyryl-CoA -> 2 H2O + 2 Tiglyl-CoA in the cytosol. (S)-2-methylbutanoyl-CoA:oxygen 2,3-oxidoreductase (EC 1.3.99.2), encoded by (bin60.fa_assembly.RAST.CDS.443 and bin60.fa_assembly.RAST.CDS.443_mRNA) or bin60.fa_assembly.RAST.CDS.344.
- ATP + CoA + fa4 -> PPi + AMP + fa4coa in the cytosol. FACOAL150(anteiso) (EC 6.2.1.3), encoded by bin60.fa_assembly.RAST.CDS.562_mRNA and bin60.fa_assembly.RAST.CDS.562.
- 24 UDP-N-acetylglucosamine + Anteisopentadecanoyllipoteichoic acid (n=24), linked, unsubstituted <-> 24 UDP + Anteisopentadecanoyllipoteichoic acid (n=24), linked, N-acetyl-D-glucosamine in the cytosol. anteisopentadecanoyl-lipoteichoic acid synthesis (n=24), linked, N-acetylglucosamine substituted (EC 2.7.8.-), encoded by bin60.fa_assembly.RAST.CDS.531_mRNA and bin60.fa_assembly.RAST.CDS.531.
- NADPH + H+ + 4-methyl-3-oxo-pentanoyl-ACP <-> NADP + 4-methyl-3-hydroxy-pentanoyl-ACP in the cytosol. 4-methyl-3-oxo-pentanoyl-ACP:NADP+ oxidoreductase (EC 1.1.1.0), encoded by bin60.fa_assembly.RAST.CDS.1717 and bin60.fa_assembly.RAST.CDS.1717_mRNA.
- NADPH + H+ + 10-methyl-3-oxo-undecanoyl-ACP <-> NADP + 10-methyl-3-hydroxy-undecanoyl-ACP in the cytosol. 10-methyl-3-oxo-undecanoyl-ACP:NADP+ oxidoreductase (EC 1.1.1.0), encoded by bin60.fa_assembly.RAST.CDS.1717 and bin60.fa_assembly.RAST.CDS.1717_mRNA.
- NADPH + H+ + 5-methyl-3-oxo-hexanoyl-ACP <-> NADP + 5-methyl-3-hydroxy-hexanoyl-ACP in the cytosol. 5-methyl-3-oxo-hexanoyl-ACP:NADP+ oxidoreductase (EC 1.1.1.0), encoded by bin60.fa_assembly.RAST.CDS.1717 and bin60.fa_assembly.RAST.CDS.1717_mRNA.
- 5-methyl-3-hydroxy-hexanoyl-ACP <-> H2O + 5-methyl-trans-hex-2-enoyl-ACP in the cytosol. 5-methyl-3-hydroxy-hexanoyl-ACP hydro-lyase (EC 4.2.1.0), encoded by bin60.fa_assembly.RAST.CDS.214_mRNA and bin60.fa_assembly.RAST.CDS.214.
- Acetyl-CoA + Carboxybiotin-carboxyl-carrier protein -> Malonyl-CoA + Holo-[carboxylase] in the cytosol. Acetyl-CoA:carbon-dioxide ligase (ADP-forming) (EC 6.4.1.2), encoded by bin60.fa_assembly.RAST.CDS.940 and bin60.fa_assembly.RAST.CDS.939_mRNA and bin60.fa_assembly.RAST.CDS.212 and bin60.fa_assembly.RAST.CDS.939 and bin60.fa_assembly.RAST.CDS.940_mRNA and bin60.fa_assembly.RAST.CDS.784 and bin60.fa_assembly.RAST.CDS.213 and bin60.fa_assembly.RAST.CDS.213_mRNA and bin60.fa_assembly.RAST.CDS.212_mRNA.
- L-Serine + CDP-1,2-dianteisoheptadecanoylglycerol -> CMP + 2 H+ + Dianteisoheptadecanoylphosphatidylserine in the cytosol. anteisoheptadecanoyl-CDPdiacylglycerol-serine O-phosphatidyltransferase (EC 2.7.8.8), encoded by bin60.fa_assembly.RAST.CDS.1500.
- 2 H+ + Dianteisoheptadecanoylphosphatidylserine -> CO2 + Dianteisoheptadecanoylphosphatidylethanolamine in the cytosol. anteisoheptadecanoyl-phosphatidylserine decarboxylase (EC 4.1.1.65), encoded by bin60.fa_assembly.RAST.CDS.1499_mRNA and bin60.fa_assembly.RAST.CDS.1499.
- NADPH + H+ + 7-methyl-3-oxo-octanoyl-ACP <-> NADP + 7-methyl-3-hydroxy-octanoyl-ACP in the cytosol. 7-methyl-3-oxo-octanoyl-ACP:NADP+ oxidoreductase (EC 1.1.1.0), encoded by bin60.fa_assembly.RAST.CDS.1717 and bin60.fa_assembly.RAST.CDS.1717_mRNA.
- 7-methyl-3-hydroxy-octanoyl-ACP <-> H2O + 7-methyl-trans-oct-2-enoyl-ACP in the cytosol. 7-methyl-3-hydroxy-octanoyl-ACP hydro-lyase (EC 4.2.1.0), encoded by bin60.fa_assembly.RAST.CDS.214_mRNA and bin60.fa_assembly.RAST.CDS.214.
- H2O + NAD + Aminoacetaldehyde -> NADH + Glycine + 2 H+ in the cytosol. aldehyde dehydrogenase (aminoacetaldehyde, NAD), encoded by bin60.fa_assembly.RAST.CDS.332 and bin60.fa_assembly.RAST.CDS.332_mRNA.
- H2O + Ala-Leu -> L-Alanine + L-Leucine in the cytosol. aminopeptidase (EC 3.4.13.18), encoded by (bin60.fa_assembly.RAST.CDS.1173_mRNA and bin60.fa_assembly.RAST.CDS.972 and bin60.fa_assembly.RAST.CDS.972_mRNA and bin60.fa_assembly.RAST.CDS.1173) or (bin60.fa_assembly.RAST.CDS.1455_mRNA and bin60.fa_assembly.RAST.CDS.1455) or bin60.fa_assembly.RAST.CDS.1658 or bin60.fa_assembly.RAST.CDS.1658.
- Pyruvate + CTP -> Phosphoenolpyruvate + H+ + CDP in the cytosol. CTP:pyruvate 2-O-phosphotransferase (EC 2.7.1.40), encoded by bin60.fa_assembly.RAST.CDS.942_mRNA and bin60.fa_assembly.RAST.CDS.942.
- ATP + CoA + fa12 -> PPi + AMP + fa12coa in the cytosol. FACOAL170(anteiso) (EC 6.2.1.3), encoded by bin60.fa_assembly.RAST.CDS.562_mRNA and bin60.fa_assembly.RAST.CDS.562.
- NADPH + H+ + 14-methyl-3-oxo-pentadecanoyl-ACP <-> NADP + 14-methyl-3-hydroxy-pentadecanoyl-ACP in the cytosol. 14-methyl-3-oxo-pentadecanoyl-ACP:NADP+ oxidoreductase (EC 1.1.1.0), encoded by bin60.fa_assembly.RAST.CDS.1717 and bin60.fa_assembly.RAST.CDS.1717_mRNA.
- NADPH + H+ + 6-methyl-3-oxo-octanoyl-ACP <-> NADP + 6-methyl-3-hydroxy-octanoyl-ACP in the cytosol. 6-methyl-3-oxo-octanoyl-ACP:NADP+ oxidoreductase (EC 1.1.1.0), encoded by bin60.fa_assembly.RAST.CDS.1717 and bin60.fa_assembly.RAST.CDS.1717_mRNA.
- NADPH + H+ + 12-methyl-3-oxo-tetra-decanoyl-ACP <-> NADP + 12-methyl-3-hydroxy-tetra-decanoyl-ACP in the cytosol. 12-methyl-3-oxo-tetra-decanoyl-ACP:NADP+ oxidoreductase (EC 1.1.1.0), encoded by bin60.fa_assembly.RAST.CDS.1717 and bin60.fa_assembly.RAST.CDS.1717_mRNA.
- NADPH + H+ + 14-methyl-3-oxo-hexa-decanoyl-ACP <-> NADP + 14-methyl-3-hydroxy-hexa-decanoyl-ACP in the cytosol. 14-methyl-3-oxo-hexa-decanoyl-ACP:NADP+ oxidoreductase (EC 1.1.1.0), encoded by bin60.fa_assembly.RAST.CDS.1717 and bin60.fa_assembly.RAST.CDS.1717_mRNA.
- 14-methyl-3-hydroxy-hexa-decanoyl-ACP <-> H2O + 14-methyl-trans-hexa-dec-2-enoyl-ACP in the cytosol. 14-methyl-3-hydroxy-hexa-decanoyl-ACP hydro-lyase (EC 4.2.1.0), encoded by bin60.fa_assembly.RAST.CDS.214_mRNA and bin60.fa_assembly.RAST.CDS.214.
- NADH + H+ + (2E)-Decenoyl-CoA -> NAD + Decanoyl-CoA in the cytosol. acyl-CoA dehydrogenase (decanoyl-CoA), encoded by bin60.fa_assembly.RAST.CDS.443 and bin60.fa_assembly.RAST.CDS.443_mRNA.
- NADPH + H+ + 11-methyl-3-oxo-dodecanoyl-ACP <-> NADP + 11-methyl-3-hydroxy-dodecanoyl-ACP in the cytosol. 11-methyl-3-oxo-dodecanoyl-ACP:NADP+ oxidoreductase (EC 1.1.1.0), encoded by bin60.fa_assembly.RAST.CDS.1717 and bin60.fa_assembly.RAST.CDS.1717_mRNA.
- 11-methyl-3-hydroxy-dodecanoyl-ACP <-> H2O + 11-methyl-trans-dodec-2-enoyl-ACP in the cytosol. 11-methyl-3-hydroxy-dodecanoyl-ACP hydro-lyase (EC 4.2.1.0), encoded by bin60.fa_assembly.RAST.CDS.214_mRNA and bin60.fa_assembly.RAST.CDS.214.
- NADPH + H+ + 15-methyl-3-oxo-hexa-decanoyl-ACP <-> NADP + 15-methyl-3-hydroxy-hexa-decanoyl-ACP in the cytosol. 15-methyl-3-oxo-hexa-decanoyl-ACP:NADP+ oxidoreductase (EC 1.1.1.0), encoded by bin60.fa_assembly.RAST.CDS.1717 and bin60.fa_assembly.RAST.CDS.1717_mRNA.
- 15-methyl-3-hydroxy-hexa-decanoyl-ACP <-> H2O + 15-methyl-trans-hexa-dec-2-enoyl-ACP in the cytosol. 15-methyl-3-hydroxy-hexa-decanoyl-ACP hydro-lyase (EC 4.2.1.0), encoded by bin60.fa_assembly.RAST.CDS.214_mRNA and bin60.fa_assembly.RAST.CDS.214.
- 45 UDPglucuronate + 45 UDP-N-acetyl-D-galactosamine <-> 45 UDP + 45 UMP + teichuronic acid (GlcA + GalNac, 45 repeating unit) in the cytosol. teichuronic acid (n=45), unlinked, GalNAc-GlcA repeated, encoded by bin60.fa_assembly.RAST.CDS.1144 and bin60.fa_assembly.RAST.CDS.1144_mRNA.
- hexadecanoyl-acp + Malonyl-acyl-carrierprotein- -> CO2 + ACP + 3-Oxooctodecanoyl-ACP in the cytosol. 3-Oxooctodecanoyl-ACP:malonyl-[acyl-carrier-protein] C-acyltransferase (decarboxylating) (EC 2.3.1.0), encoded by bin60.fa_assembly.RAST.CDS.215_mRNA and bin60.fa_assembly.RAST.CDS.215.
- NADPH + H+ + 3-Oxooctodecanoyl-ACP <-> NADP + 3-Hydroxyoctodecanoyl-ACP in the cytosol. 3-Hydroxyoctodecanoyl-ACP:NADP+ oxidoreductase (EC 1.1.1.0), encoded by (bin60.fa_assembly.RAST.CDS.1717 and bin60.fa_assembly.RAST.CDS.1717_mRNA) or (bin60.fa_assembly.RAST.CDS.217 and bin60.fa_assembly.RAST.CDS.1738).
- 3-Hydroxyoctodecanoyl-ACP <-> H2O + trans-Octodec-2-enoyl-ACP in the cytosol. trans-Octodec-2-enoyl-ACP hydro-lyase (EC 4.2.1.0), encoded by bin60.fa_assembly.RAST.CDS.214_mRNA and bin60.fa_assembly.RAST.CDS.214.
- 24 UDP-N-acetylglucosamine + Isopentadecanoyllipoteichoic acid (n=24), linked, unsubstituted <-> 24 UDP + Isopentadecanoyllipoteichoic acid (n=24), linked, N-acetyl-D-glucosamine in the cytosol. isopentadecanoyl-lipoteichoic acid synthesis (n=24), linked, N-acetylglucosamine substituted (EC 2.7.8.-), encoded by bin60.fa_assembly.RAST.CDS.531_mRNA and bin60.fa_assembly.RAST.CDS.531.
- NADPH + H+ + 9-methyl-3-oxo-decanoyl-ACP <-> NADP + 9-methyl-3-hydroxy-decanoyl-ACP in the cytosol. 9-methyl-3-oxo-decanoyl-ACP:NADP+ oxidoreductase (EC 1.1.1.0), encoded by bin60.fa_assembly.RAST.CDS.1717 and bin60.fa_assembly.RAST.CDS.1717_mRNA.
- 0.516638 dATP + 0.516638 dGTP + 0.516638 dCTP + 0.516638 TTP -> DNA + 2.06655 PPi in the cytosol. DNA synthesis, encoded by bin60.fa_assembly.RAST.CDS.658 and bin60.fa_assembly.RAST.CDS.659 and bin60.fa_assembly.RAST.CDS.1217 and bin60.fa_assembly.RAST.CDS.662_mRNA and bin60.fa_assembly.RAST.CDS.1127 and bin60.fa_assembly.RAST.CDS.1217_mRNA and bin60.fa_assembly.RAST.CDS.1127_mRNA and bin60.fa_assembly.RAST.CDS.748_mRNA and bin60.fa_assembly.RAST.CDS.662 and bin60.fa_assembly.RAST.CDS.19_mRNA and bin60.fa_assembly.RAST.CDS.1204 and bin60.fa_assembly.RAST.CDS.659_mRNA and bin60.fa_assembly.RAST.CDS.748 and bin60.fa_assembly.RAST.CDS.494_mRNA and bin60.fa_assembly.RAST.CDS.790 and bin60.fa_assembly.RAST.CDS.790_mRNA and bin60.fa_assembly.RAST.CDS.935_mRNA and bin60.fa_assembly.RAST.CDS.935 and bin60.fa_assembly.RAST.CDS.663_mRNA and bin60.fa_assembly.RAST.CDS.658_mRNA and bin60.fa_assembly.RAST.CDS.19 and bin60.fa_assembly.RAST.CDS.1204_mRNA and bin60.fa_assembly.RAST.CDS.494 and bin60.fa_assembly.RAST.CDS.1064 and bin60.fa_assembly.RAST.CDS.1064_mRNA and bin60.fa_assembly.RAST.CDS.663.
- ATP + CoA + fa1 -> PPi + AMP + fa1coa in the cytosol. FACOAL140(ISO) (EC 6.2.1.3), encoded by bin60.fa_assembly.RAST.CDS.562_mRNA and bin60.fa_assembly.RAST.CDS.562.
- L-Serine + CDP-1,2-diisopentadecanoylglycerol -> CMP + 2 H+ + Diisopentadecanoylphosphatidylserine in the cytosol. isopentadecanoyl-CDPdiacylglycerol-serine O-phosphatidyltransferase (EC 2.7.8.8), encoded by bin60.fa_assembly.RAST.CDS.1500.
- 2 H+ + Diisopentadecanoylphosphatidylserine -> CO2 + Diisopentadecanoylphosphatidylethanolamine in the cytosol. isopentadecanoyl-phosphatidylserine decarboxylase (EC 4.1.1.65), encoded by bin60.fa_assembly.RAST.CDS.1499_mRNA and bin60.fa_assembly.RAST.CDS.1499.
- L-Serine + CDP-1,2-diisoheptadecanoylglycerol -> CMP + 2 H+ + Diisoheptadecanoylphosphatidylserine in the cytosol. isoheptadecanoyl-CDPdiacylglycerol-serine O-phosphatidyltransferase (EC 2.7.8.8), encoded by bin60.fa_assembly.RAST.CDS.1500.
- 2 H+ + Diisoheptadecanoylphosphatidylserine -> CO2 + Diisoheptadecanoylphosphatidylethanolamine in the cytosol. isoheptadecanoyl-phosphatidylserine decarboxylase (EC 4.1.1.65), encoded by bin60.fa_assembly.RAST.CDS.1499_mRNA and bin60.fa_assembly.RAST.CDS.1499.
- H2O + trdox + Peptide-L-methionine <-> trdrd + Peptide-L-methionine (R)-S-oxide in the cytosol. peptide-methionine:thioredoxin-disulfide S-oxidoreductase (EC 1.8.4.12), encoded by bin60.fa_assembly.RAST.CDS.432_mRNA and bin60.fa_assembly.RAST.CDS.1385 and bin60.fa_assembly.RAST.CDS.432.
- ATP + CoA + fa11 -> PPi + AMP + fa11coa in the cytosol. FACOAL170(ISO) (EC 6.2.1.3), encoded by bin60.fa_assembly.RAST.CDS.562_mRNA and bin60.fa_assembly.RAST.CDS.562.
- 24 UDP-N-acetylglucosamine + Stearoyllipoteichoic acid (n=24), linked, unsubstituted <-> 24 UDP + Stearoyllipoteichoic acid (n=24), linked, N-acetyl-D-glucosamine in the cytosol. stearoyl-lipoteichoic acid synthesis (n=24), linked, N-acetylglucosamine substituted (EC 2.7.8.-), encoded by bin60.fa_assembly.RAST.CDS.531_mRNA and bin60.fa_assembly.RAST.CDS.531.
- ATP + CoA + fa3 -> PPi + AMP + fa3coa in the cytosol. FACOAL150(ISO) (EC 6.2.1.3), encoded by bin60.fa_assembly.RAST.CDS.562_mRNA and bin60.fa_assembly.RAST.CDS.562.
- 24 UDP-N-acetylglucosamine + Isohexadecanoyllipoteichoic acid (n=24), linked, unsubstituted <-> 24 UDP + Isohexadecanoyllipoteichoic acid (n=24), linked, N-acetyl-D-glucosamine in the cytosol. isohexadecanoyl-lipoteichoic acid synthesis (n=24), linked, N-acetylglucosamine substituted (EC 2.7.8.-), encoded by bin60.fa_assembly.RAST.CDS.531_mRNA and bin60.fa_assembly.RAST.CDS.531.
- NADPH + H+ + 6-methyl-3-oxo-heptanoyl-ACP <-> NADP + 6-methyl-3-hydroxy-heptanoyl-ACP in the cytosol. 6-methyl-3-oxo-heptanoyl-ACP:NADP+ oxidoreductase (EC 1.1.1.0), encoded by bin60.fa_assembly.RAST.CDS.1717 and bin60.fa_assembly.RAST.CDS.1717_mRNA.
- 0.524496 ATP + 0.644609 GTP + 0.400378 CTP + 0.432409 UTP -> mRNA + 2.00189 PPi in the cytosol. mRNA synthesis, encoded by bin60.fa_assembly.RAST.CDS.666 and bin60.fa_assembly.RAST.CDS.666_mRNA and bin60.fa_assembly.RAST.CDS.1179 and bin60.fa_assembly.RAST.CDS.1179_mRNA.
- NADH + H+ + (2E)-Dodecenoyl-CoA -> NAD + Lauroyl-CoA in the cytosol. acyl-CoA dehydrogenase (dodecanoyl-CoA), encoded by bin60.fa_assembly.RAST.CDS.443 and bin60.fa_assembly.RAST.CDS.443_mRNA.
- NADPH + H+ + 8-methyl-3-oxo-decanoyl-ACP <-> NADP + 8-methyl-3-hydroxy-decanoyl-ACP in the cytosol. 8-methyl-3-oxo-decanoyl-ACP:NADP+ oxidoreductase (EC 1.1.1.0), encoded by bin60.fa_assembly.RAST.CDS.1717 and bin60.fa_assembly.RAST.CDS.1717_mRNA.
- NADPH + H+ + 4-methyl-3-oxo-hexanoyl-ACP <-> NADP + 4-methyl-3-hydroxy-hexanoyl-ACP in the cytosol. 4-methyl-3-oxo-hexanoyl-ACP:NADP+ oxidoreductase (EC 1.1.1.0), encoded by bin60.fa_assembly.RAST.CDS.1717 and bin60.fa_assembly.RAST.CDS.1717_mRNA.
- 4-methyl-3-hydroxy-hexanoyl-ACP <-> H2O + 4-methyl-trans-hex-2-enoyl-ACP in the cytosol. 4-methyl-3-hydroxy-hexanoyl-ACP hydro-lyase (EC 4.2.1.0), encoded by bin60.fa_assembly.RAST.CDS.214_mRNA and bin60.fa_assembly.RAST.CDS.214.
- 24 UDP-N-acetylglucosamine + Myristoyllipoteichoic acid (n=24), linked, unsubstituted <-> 24 UDP + Myristoyllipoteichoic acid (n=24), linked, N-acetyl-D-glucosamine in the cytosol. myristoyl-lipoteichoic acid synthesis (n=24), linked, N-acetylglucosamine substituted (EC 2.7.8.-), encoded by bin60.fa_assembly.RAST.CDS.531_mRNA and bin60.fa_assembly.RAST.CDS.531.
- O2 + 2 Isobutyryl-CoA -> 2 H2O + 2 Methacrylyl-CoA in the cytosol. 2-Methylpropanoyl-CoA:oxygen 2,3-oxidoreductase (EC 1.3.99.2), encoded by bin60.fa_assembly.RAST.CDS.344.
- NADPH + H+ + 10-methyl-3-oxo-dodecanoyl-ACP <-> NADP + 10-methyl-3-hydroxy-dodecanoyl-ACP in the cytosol. 10-methyl-3-oxo-dodecanoyl-ACP:NADP+ oxidoreductase (EC 1.1.1.0), encoded by bin60.fa_assembly.RAST.CDS.1717 and bin60.fa_assembly.RAST.CDS.1717_mRNA.
- 10-methyl-3-hydroxy-dodecanoyl-ACP <-> H2O + 10-methyl-trans-dodec-2-enoyl-ACP in the cytosol. 10-methyl-3-hydroxy-dodecanoyl-ACP hydro-lyase (EC 4.2.1.0), encoded by bin60.fa_assembly.RAST.CDS.214_mRNA and bin60.fa_assembly.RAST.CDS.214.
- NADPH + H+ + 12-methyl-3-oxo-tridecanoyl-ACP <-> NADP + 12-methyl-3-hydroxy-tridecanoyl-ACP in the cytosol. 12-methyl-3-oxo-tridecanoyl-ACP:NADP+ oxidoreductase (EC 1.1.1.0), encoded by bin60.fa_assembly.RAST.CDS.1717 and bin60.fa_assembly.RAST.CDS.1717_mRNA.
- 24 UDP-N-acetylglucosamine + Isotetradecanoyllipoteichoic acid (n=24), linked, unsubstituted <-> 24 UDP + Isotetradecanoyllipoteichoic acid (n=24), linked, N-acetyl-D-glucosamine in the cytosol. isotetradecanoyl-lipoteichoic acid synthesis (n=24), linked, N-acetylglucosamine substituted (EC 2.7.8.-), encoded by bin60.fa_assembly.RAST.CDS.531_mRNA and bin60.fa_assembly.RAST.CDS.531.
- 2 H+ + 2 Reducedferredoxin <-> 2 Oxidizedferredoxin + H2 in the cytosol. hydrogen:ferredoxin oxidoreductase (EC 1.12.99.-, 1.12.7.2), encoded by bin60.fa_assembly.RAST.CDS.338_mRNA and bin60.fa_assembly.RAST.CDS.338.
- H2O + 5-Hydroxyisourate -> CO2 + H+ + (R)-Allantoin in the cytosol. rxn04132, no gene assigned.
- H2O + 5-Hydroxyisourate -> CO2 + H+ + Allantoin in the cytosol. rxn04133, no gene assigned.
- NH3 + Glyoxalate -> H2O + Iminoglycine in the cytosol. RXN-13329, no gene assigned.
- all-trans-Heptaprenyl diphosphate + Isopentenyldiphosphate -> Farnesylfarnesylgeraniol + PPi + H+ in the cytosol. rxn12008 (EC 2.5.1.-), no gene assigned.
- 2 Phosphatidylglycerol dioctadecanoyl -> Glycerol + Stearoylcardiolipin (B. subtilis) in the cytosol. stearoyl-cardiolipin synthase, no gene assigned.
- 1-octadecanoyl-sn-glycerol 3-phosphate + H+ + strcoa -> 1,2-dioctadecanoyl-sn-glycerol 3-phosphate + CoA in the cytosol. stearoyl-1-acylglycerol-3-phosphate O-acyltransferase (EC 2.3.1.51), no gene assigned.
- NADPH + CO2 + Succinyl-CoA -> NADP + CoA + 2-Oxoglutarate in the cytosol. 2-Oxoglutarate:NADP+ 2-oxidoreductase (CoA-succinylating) (EC 1.2.1.52), no gene assigned.

Genes: bin60.fa_assembly.RAST.CDS.562_mRNA, bin60.fa_assembly.RAST.CDS.562, bin60.fa_assembly.RAST.CDS.218_mRNA, bin60.fa_assembly.RAST.CDS.218, bin60.fa_assembly.RAST.CDS.1500, bin60.fa_assembly.RAST.CDS.1047, bin60.fa_assembly.RAST.CDS.969, bin60.fa_assembly.RAST.CDS.1173_mRNA, bin60.fa_assembly.RAST.CDS.972, bin60.fa_assembly.RAST.CDS.972_mRNA, bin60.fa_assembly.RAST.CDS.1173, bin60.fa_assembly.RAST.CDS.1455_mRNA, bin60.fa_assembly.RAST.CDS.1455, bin60.fa_assembly.RAST.CDS.1658, bin60.fa_assembly.RAST.CDS.214_mRNA, bin60.fa_assembly.RAST.CDS.214, bin60.fa_assembly.RAST.CDS.1717, bin60.fa_assembly.RAST.CDS.1717_mRNA, bin60.fa_assembly.RAST.CDS.942_mRNA, bin60.fa_assembly.RAST.CDS.942, bin60.fa_assembly.RAST.CDS.1019_mRNA, bin60.fa_assembly.RAST.CDS.1019, bin60.fa_assembly.RAST.CDS.531_mRNA, bin60.fa_assembly.RAST.CDS.531, bin60.fa_assembly.RAST.CDS.443, bin60.fa_assembly.RAST.CDS.443_mRNA, bin60.fa_assembly.RAST.CDS.344, bin60.fa_assembly.RAST.CDS.217, bin60.fa_assembly.RAST.CDS.1738, bin60.fa_assembly.RAST.CDS.940, bin60.fa_assembly.RAST.CDS.939_mRNA, bin60.fa_assembly.RAST.CDS.212, bin60.fa_assembly.RAST.CDS.939, bin60.fa_assembly.RAST.CDS.940_mRNA, bin60.fa_assembly.RAST.CDS.784, bin60.fa_assembly.RAST.CDS.213, bin60.fa_assembly.RAST.CDS.213_mRNA, bin60.fa_assembly.RAST.CDS.212_mRNA, bin60.fa_assembly.RAST.CDS.1499_mRNA, bin60.fa_assembly.RAST.CDS.1499, bin60.fa_assembly.RAST.CDS.332, bin60.fa_assembly.RAST.CDS.332_mRNA, bin60.fa_assembly.RAST.CDS.1184, bin60.fa_assembly.RAST.CDS.795_mRNA, bin60.fa_assembly.RAST.CDS.450, bin60.fa_assembly.RAST.CDS.504_mRNA, bin60.fa_assembly.RAST.CDS.970, bin60.fa_assembly.RAST.CDS.1749_mRNA, bin60.fa_assembly.RAST.CDS.1671_mRNA, bin60.fa_assembly.RAST.CDS.1166, bin60.fa_assembly.RAST.CDS.1046, bin60.fa_assembly.RAST.CDS.1712, bin60.fa_assembly.RAST.CDS.1165, bin60.fa_assembly.RAST.CDS.1748_mRNA, bin60.fa_assembly.RAST.CDS.1486, bin60.fa_assembly.RAST.CDS.1668, bin60.fa_assembly.RAST.CDS.1153, bin60.fa_assembly.RAST.CDS.1170, bin60.fa_assembly.RAST.CDS.1166_mRNA, bin60.fa_assembly.RAST.CDS.1158, bin60.fa_assembly.RAST.CDS.1184_mRNA, bin60.fa_assembly.RAST.CDS.1152_mRNA, bin60.fa_assembly.RAST.CDS.1159_mRNA, bin60.fa_assembly.RAST.CDS.970_mRNA, bin60.fa_assembly.RAST.CDS.450_mRNA, bin60.fa_assembly.RAST.CDS.1160, bin60.fa_assembly.RAST.CDS.1169, bin60.fa_assembly.RAST.CDS.1157_mRNA, bin60.fa_assembly.RAST.CDS.1160_mRNA, bin60.fa_assembly.RAST.CDS.34_mRNA, bin60.fa_assembly.RAST.CDS.1155_mRNA, bin60.fa_assembly.RAST.CDS.1185_mRNA, bin60.fa_assembly.RAST.CDS.1154, bin60.fa_assembly.RAST.CDS.795, bin60.fa_assembly.RAST.CDS.1735_mRNA, bin60.fa_assembly.RAST.CDS.1154_mRNA, bin60.fa_assembly.RAST.CDS.1150, bin60.fa_assembly.RAST.CDS.504, bin60.fa_assembly.RAST.CDS.740, bin60.fa_assembly.RAST.CDS.1168_mRNA, bin60.fa_assembly.RAST.CDS.1155, bin60.fa_assembly.RAST.CDS.1671, bin60.fa_assembly.RAST.CDS.1157, bin60.fa_assembly.RAST.CDS.81, bin60.fa_assembly.RAST.CDS.1169_mRNA, bin60.fa_assembly.RAST.CDS.1175, bin60.fa_assembly.RAST.CDS.1748, bin60.fa_assembly.RAST.CDS.1163_mRNA, bin60.fa_assembly.RAST.CDS.1162_mRNA, bin60.fa_assembly.RAST.CDS.1170_mRNA, bin60.fa_assembly.RAST.CDS.1159, bin60.fa_assembly.RAST.CDS.1164, bin60.fa_assembly.RAST.CDS.1162, bin60.fa_assembly.RAST.CDS.665, bin60.fa_assembly.RAST.CDS.1151, bin60.fa_assembly.RAST.CDS.1303, bin60.fa_assembly.RAST.CDS.1734, bin60.fa_assembly.RAST.CDS.1712_mRNA, bin60.fa_assembly.RAST.CDS.1046_mRNA, bin60.fa_assembly.RAST.CDS.1152, bin60.fa_assembly.RAST.CDS.37, bin60.fa_assembly.RAST.CDS.103, bin60.fa_assembly.RAST.CDS.1072, bin60.fa_assembly.RAST.CDS.1669, bin60.fa_assembly.RAST.CDS.526, bin60.fa_assembly.RAST.CDS.1749, bin60.fa_assembly.RAST.CDS.1161, bin60.fa_assembly.RAST.CDS.34, bin60.fa_assembly.RAST.CDS.1153_mRNA, bin60.fa_assembly.RAST.CDS.1488, bin60.fa_assembly.RAST.CDS.1735, bin60.fa_assembly.RAST.CDS.1180_mRNA, bin60.fa_assembly.RAST.CDS.103_mRNA, bin60.fa_assembly.RAST.CDS.1464, bin60.fa_assembly.RAST.CDS.1176_mRNA, bin60.fa_assembly.RAST.CDS.700_mRNA, bin60.fa_assembly.RAST.CDS.1485, bin60.fa_assembly.RAST.CDS.652_mRNA, bin60.fa_assembly.RAST.CDS.1151_mRNA, bin60.fa_assembly.RAST.CDS.1177_mRNA, bin60.fa_assembly.RAST.CDS.1156_mRNA, bin60.fa_assembly.RAST.CDS.1180, bin60.fa_assembly.RAST.CDS.700, bin60.fa_assembly.RAST.CDS.1668_mRNA, bin60.fa_assembly.RAST.CDS.1150_mRNA, bin60.fa_assembly.RAST.CDS.1168, bin60.fa_assembly.RAST.CDS.1072_mRNA, bin60.fa_assembly.RAST.CDS.1094_mRNA, bin60.fa_assembly.RAST.CDS.1669_mRNA, bin60.fa_assembly.RAST.CDS.665_mRNA, bin60.fa_assembly.RAST.CDS.1698_mRNA, bin60.fa_assembly.RAST.CDS.1156, bin60.fa_assembly.RAST.CDS.1094, bin60.fa_assembly.RAST.CDS.1163, bin60.fa_assembly.RAST.CDS.652, bin60.fa_assembly.RAST.CDS.1165_mRNA, bin60.fa_assembly.RAST.CDS.1176, bin60.fa_assembly.RAST.CDS.1158_mRNA, bin60.fa_assembly.RAST.CDS.740_mRNA, bin60.fa_assembly.RAST.CDS.1303_mRNA, bin60.fa_assembly.RAST.CDS.1185, bin60.fa_assembly.RAST.CDS.1177, bin60.fa_assembly.RAST.CDS.1161_mRNA, bin60.fa_assembly.RAST.CDS.1698, bin60.fa_assembly.RAST.CDS.526_mRNA, bin60.fa_assembly.RAST.CDS.1167_mRNA, bin60.fa_assembly.RAST.CDS.1178, bin60.fa_assembly.RAST.CDS.1464_mRNA, bin60.fa_assembly.RAST.CDS.1167, bin60.fa_assembly.RAST.CDS.1144, bin60.fa_assembly.RAST.CDS.1144_mRNA, bin60.fa_assembly.RAST.CDS.215_mRNA, bin60.fa_assembly.RAST.CDS.215, bin60.fa_assembly.RAST.CDS.658, bin60.fa_assembly.RAST.CDS.659, bin60.fa_assembly.RAST.CDS.1217, bin60.fa_assembly.RAST.CDS.662_mRNA, bin60.fa_assembly.RAST.CDS.1127, bin60.fa_assembly.RAST.CDS.1217_mRNA, bin60.fa_assembly.RAST.CDS.1127_mRNA, bin60.fa_assembly.RAST.CDS.748_mRNA, bin60.fa_assembly.RAST.CDS.662, bin60.fa_assembly.RAST.CDS.19_mRNA, bin60.fa_assembly.RAST.CDS.1204, bin60.fa_assembly.RAST.CDS.659_mRNA, bin60.fa_assembly.RAST.CDS.748, bin60.fa_assembly.RAST.CDS.494_mRNA, bin60.fa_assembly.RAST.CDS.790, bin60.fa_assembly.RAST.CDS.790_mRNA, bin60.fa_assembly.RAST.CDS.935_mRNA, bin60.fa_assembly.RAST.CDS.935, bin60.fa_assembly.RAST.CDS.663_mRNA, bin60.fa_assembly.RAST.CDS.658_mRNA, bin60.fa_assembly.RAST.CDS.19, bin60.fa_assembly.RAST.CDS.1204_mRNA, bin60.fa_assembly.RAST.CDS.494, bin60.fa_assembly.RAST.CDS.1064, bin60.fa_assembly.RAST.CDS.1064_mRNA, bin60.fa_assembly.RAST.CDS.663, bin60.fa_assembly.RAST.CDS.432_mRNA, bin60.fa_assembly.RAST.CDS.1385, bin60.fa_assembly.RAST.CDS.432, bin60.fa_assembly.RAST.CDS.666, bin60.fa_assembly.RAST.CDS.666_mRNA, bin60.fa_assembly.RAST.CDS.1179, bin60.fa_assembly.RAST.CDS.1179_mRNA, bin60.fa_assembly.RAST.CDS.338_mRNA, bin60.fa_assembly.RAST.CDS.338